Pentose and glucuronate interconversions in Enterococcus faecalis 1448E03
Subsystem of AGORA2 Enterococcus faecalis 1448E03, a genome-scale metabolic model of Enterococcus faecalis 1448E03, version 2.01. It holds 7 reactions and 9 genes.

reaction | equation | compartment | EC | gene rule | PMID
L-arabinitol:NADP oxidoreductase | L-arabinitol + NADP+ ⇌ L-arabinose + H+ + NADPH | cytosol | 1.1.1.21 | Q9G_RS06440 or Q9G_RS09035 | -
D-mannonate hydrolyase | D-Mannonate → 2-Dehydro-3-deoxy-D-gluconate + H2O | cytosol | 4.2.1.8 | Q9G_RS16690 | -
2-dehydro-3-deoxygluconokinase | 2-Dehydro-3-deoxy-D-gluconate + ATP → 2-Dehydro-3-deoxy-D-gluconate 6-phosphate + ADP + H+ | cytosol | 2.7.1.178, 2.7.1.45 | Q9G_RS05410 | -
L-ribulose-5-phosphate 3-epimerase | L-Ribulose 5-phosphate ⇌ L-Xylulose 5-phosphate | cytosol | 5.1.3.22, 5.-.-.- | 1151193.3.1391_38.peg or 1151193.3.2576_38.peg | -
L-ribulose-phosphate 4-epimerase | L-Ribulose 5-phosphate ⇌ D-xylulose 5-phosphate(2-) | cytosol | 5.1.3.4 | Q9G_RS09005 | -
Rhamnulokinase | ATP + L-xylulose ⇌ ADP + H+ + L-Xylulose 1-phosphate | cytosol | 2.7.1.5 | Q9G_RS05450 | -
xylose isomerase | aldehydo-D-xylose ⇌ D-xylulose | cytosol | 5.3.1.5 | Q9G_RS06085 | -

Genes: Q9G_RS06440, Q9G_RS09035, Q9G_RS05410, Q9G_RS16690, 1151193.3.1391_38.peg, 1151193.3.2576_38.peg, Q9G_RS09005, Q9G_RS05450, Q9G_RS06085